One subsystem of EMBL GEMs Mycobacterium komanii GPK 1020, a genome-scale metabolic model of Mycobacterium komanii GPK 1020: 6 reactions and 5 genes.
The model file names no subsystems; reactions are grouped by the subsystem or pathway that their identifiers have in BiGG, VMH, KEGG or MetaCyc, so a group may be only a fragment of its pathway.

reaction | equation | compartment | EC | gene rule | PMID
Lysine oxygenase | L-Lysine + O2 → CO2 + H+ + H2O + 5-Aminopentanamide | cytosol | 1.13.12.2 | - | -
APENTAMAH | H2O + 5-Aminopentanamide → 5-Aminopentanoate + Ammonia | cytosol | 3.5.1.30 | - | -
5-aminopentanoate:2-oxoglutarate aminotransferase | 2-Oxoglutarate + 5-Aminopentanoate ⇌ L-Glutamate + 5-Oxopentanoate | cytosol | 2.6.1.48 | WP_090278368.1 | -
Glutarate-semialdehyde:NAD+ oxidoreductase | H2O + Nicotinamide adenine dinucleotide + 5-Oxopentanoate → 2 H+ + Nicotinamide adenine dinucleotide - reduced + Glutarate | cytosol | 1.2.1.20 | WP_090276689.1 or WP_090278370.1 | -
Glutaryl-CoA synthetase | ATP + Coenzyme A + Glutarate → ADP + Phosphate + Glutaryl-CoA | cytosol | 6.2.1.6 | - | -
Glutaryl-CoA dehydrogenase (citosol) | Flavin adenine dinucleotide oxidized + H+ + Glutaryl-CoA → Crotonoyl-CoA + CO2 + Flavin adenine dinucleotide reduced | cytosol | 1.3.99.7 | WP_090275547.1 or WP_090280712.1 | -

Subsystem: Lysine metabolism